One subsystem of Path2Models BMID000000140362, a genome-scale metabolic model of Rhodococcus sp. (strain RHA1): 12 reactions and 34 genes.
The model assigns no subsystems; reactions are grouped by the KEGG pathway of their KEGG reaction, so a group may be only a fragment of its pathway. Arrows are two-way because the pipeline did not curate directions.

1. L-gulono-1,4-lactone:oxygen 2-oxidoreductase, EC 1.1.3.24, 1.1.3.8
   dioxygen + L-gulono-1,4-lactone ⇌ hydrogen peroxide + L-xylo-hex-3-ulono-1,4-lactone  (intracellular)
   Genes: RHA1_ro06029

2. R00647, EC 1.1.3.8
   H(+) + ascorbate ⇌ L-xylo-hex-3-ulono-1,4-lactone  (intracellular)
   Genes: RHA1_ro06029

3. R03277, EC 4.1.2.20
   pyruvate + 2-hydroxy-3-oxopropanoate ⇌ 2-dehydro-3-deoxy-D-glucarate(2-)  (intracellular)
   Genes: RHA1_ro10284 or MetaCyc_GJJ1_8713_MONOMER

4. D-glucarate hydro-lyase, EC 4.2.1.40
   H2O + 2-dehydro-3-deoxy-D-glucarate(2-) ⇌ D-glucarate  (intracellular)
   Genes: RHA1_ro03792 or RHA1_ro03934

5. D-Glucarate hydro-lyase, EC 4.2.1.40
   H2O + 5-dehydro-4-deoxy-D-glucarate(2-) ⇌ D-glucarate  (intracellular)
   Genes: RHA1_ro03792 or RHA1_ro03934 or MetaCyc_GJJ1_3789_MONOMER or MetaCyc_GJJ1_3931_MONOMER

6. D-Glucuronolactone:NAD+ oxidoreductase, EC 1.2.1.3
   3 H(+) + NADH(2-) + D-glucarate ⇌ D-glucurono-6,3-lactone + 2 H2O + NAD(+)  (intracellular)
   Genes: RHA1_ro00340 or RHA1_ro00395 or RHA1_ro00646 or RHA1_ro02498 or RHA1_ro03066 or RHA1_ro03974 or RHA1_ro04375 or RHA1_ro04663 or RHA1_ro05244 or RHA1_ro06081 or RHA1_ro06111 or RHA1_ro06275 or RHA1_ro06678 or RHA1_ro07077 or RHA1_ro08090 or RHA1_ro08917 or RHA1_ro10302 or RHA1_ro11056

7. UDP-glucose:NAD+ 6-oxidoreductase, EC 1.1.1.22
   H2O + UDP-D-glucose(2-) + 2 NAD(+) ⇌ 3 H(+) + 2 NADH(2-) + UDP-alpha-D-glucuronate(3-)  (intracellular)
   Genes: RHA1_ro05446 or RHA1_ro05455 or MetaCyc_GJJ1_5443_MONOMER or MetaCyc_GJJ1_5452_MONOMER

8. 5-Dehydro-4-deoxy-D-glucarate tartronate-semialdehyde-lyase, EC 4.1.2.20
   pyruvate + 2-hydroxy-3-oxopropanoate ⇌ 5-dehydro-4-deoxy-D-glucarate(2-)  (intracellular)
   Genes: RHA1_ro10284 or MetaCyc_GJJ1_8713_MONOMER

9. 5-Dehydro-4-deoxy-D-glucarate hydro-lyase (decarboxylating), EC 4.2.1.41
   H(+) + 5-dehydro-4-deoxy-D-glucarate(2-) ⇌ CO(2) + H2O + 2,5-dioxopentanoate  (intracellular)
   Genes: RHA1_ro03304 or RHA1_ro03791 or MetaCyc_GJJ1_3301_MONOMER or MetaCyc_GJJ1_3788_MONOMER

10. 2,5-dioxopentanoate:NADP+ 5-oxidoreductase, EC 1.2.1.-, 1.2.1.26, 1.2.1.3
   H2O + NADP(+) + 2,5-dioxopentanoate ⇌ 2 H(+) + 2-oxoglutarate + NADPH  (intracellular)
   Genes: RHA1_ro00340 or RHA1_ro00395 or RHA1_ro00646 or RHA1_ro02498 or RHA1_ro03066 or RHA1_ro03974 or RHA1_ro04375 or RHA1_ro04663 or RHA1_ro05244 or RHA1_ro06081 or RHA1_ro06111 or RHA1_ro06275 or RHA1_ro06678 or RHA1_ro07077 or RHA1_ro08090 or RHA1_ro08917 or RHA1_ro10302 or RHA1_ro11056

11. galactarate hydro-lyase (5-dehydro-4-deoxy-D-glucarate-forming), EC 4.2.1.42
   H2O + 5-dehydro-4-deoxy-D-glucarate(2-) ⇌ D-galactarate  (intracellular)
   Genes: MetaCyc_GJJ1_8126_MONOMER

12. L-ribulose-5-phosphate 4-epimerase, EC 5.1.3.4
   D-xylulose 5-phosphate(2-) ⇌ L-ribulose 5-phosphate(2-)  (intracellular)

Genes: RHA1_ro05446, RHA1_ro05455, MetaCyc_GJJ1_5443_MONOMER, MetaCyc_GJJ1_5452_MONOMER, RHA1_ro00340, RHA1_ro00395, RHA1_ro00646, RHA1_ro02498, RHA1_ro03066, RHA1_ro03974, RHA1_ro04375, RHA1_ro04663, RHA1_ro05244, RHA1_ro06081, RHA1_ro06111, RHA1_ro06275, RHA1_ro06678, RHA1_ro07077, RHA1_ro08090, RHA1_ro08917, RHA1_ro10302, RHA1_ro11056, RHA1_ro06029, RHA1_ro10284, MetaCyc_GJJ1_8713_MONOMER, RHA1_ro03792, RHA1_ro03934, MetaCyc_GJJ1_3789_MONOMER, MetaCyc_GJJ1_3931_MONOMER, RHA1_ro03304, RHA1_ro03791, MetaCyc_GJJ1_3301_MONOMER, MetaCyc_GJJ1_3788_MONOMER, MetaCyc_GJJ1_8126_MONOMER

Subsystem: Ascorbate and aldarate metabolism